bin.2 (chinnyy/Gapseq_sponge_MAGs): sucrose degradation V (sucrose alpha-glucosidase)
Organism: an organism or community that the file does not name
4 reactions and 1 gene.

reaction | equation | compartment | EC | gene rule | PMID
D-fructose-1,6-bisphosphate D-glyceraldehyde-3-phosphate-lyase (glycerone-phosphate-forming) | D-fructose-1,6-bisphosphate <=> Glycerone-phosphate + Glyceraldehyde3-phosphate | cytosol | 4.1.2.13, 4.1.2.7 | contig_16_1488270_1489250 | -
Sedoheptulose 1,7-bisphosphate D-glyceraldehyde-3-phosphate-lyase | Sedoheptulose 1,7-bisphosphate <=> Glycerone-phosphate + D-Erythrose4-phosphate | cytosol | 4.1.2.13, 4.1.2.7 | contig_16_1488270_1489250 | -
D-Fructose 1-phosphate D-glyceraldehyde-3-phosphate-lyase | D-fructose-1-phosphate <=> Glycerone-phosphate + D-Glyceraldehyde | cytosol | 4.1.2.13, 4.1.2.7 | contig_16_1488270_1489250 | -
beta-D-fructose-1,6-bisphosphate D-glyceraldehyde-3-phosphate-lyase (glycerone-phosphate-forming) | 1,6-di-O-phosphonato-beta-D-fructofuranose <=> Glycerone-phosphate + Glyceraldehyde3-phosphate | cytosol | 4.1.2.13, 4.1.2.7 | contig_16_1488270_1489250 | -